m9-EX_glc__D_e:10.0-EX_ade_e:8.33Context_Model (extrevaro/e-merlin): genome-scale metabolic model of Escherichia coli str. K-12 substr. MG1655
File m9-EX_glc__D_e:10.0-EX_ade_e:8.33Context_Model.xml in the GitHub repository extrevaro/e-merlin.

The model has 1164 reactions, 1805 metabolites and 728 genes. Metabolites by compartment: cytosol 1039, periplasm 442, extracellular space 324.
The model file names no subsystems; reactions are grouped by the subsystem or pathway that their identifiers have in BiGG, VMH, KEGG or MetaCyc, so a group may be only a fragment of its pathway.

Subsystems (reactions, genes):
- Transport, Outer Membrane Porin: 270, 7
- Cofactor and Prosthetic Group Biosynthesis: 144, 134
- Transport, Inner Membrane: 123, 95
- Nucleotide Salvage Pathway: 79, 43
- Cell Envelope Biosynthesis: 71, 38
- Glycerophospholipid metabolism: 66, 14
- Lipopolysaccharide Biosynthesis / Recycling: 44, 43
- Alternate Carbon Metabolism: 40, 49
- Membrane Lipid Metabolism: 37, 14
- Exchange and demand reactions: 33, 0
- Inorganic Ion Transport and Metabolism: 32, 39
- Tyrosine, Tryptophan, and Phenylalanine Metabolism: 20, 23
- Arginine and proline metabolism: 18, 19
- Purine and Pyrimidine Biosynthesis: 18, 17
- Valine, leucine, and isoleucine metabolism: 16, 15
- Threonine and Lysine Metabolism: 14, 16
- Glycolysis / Gluconeogenesis: 13, 22
- Oxidative Phosphorylation: 12, 31
- Murein Biosynthesis: 11, 10
- Histidine metabolism: 10, 9
- Transport, Outer Membrane: 9, 8
- Citric Acid Cycle: 9, 17
- Methionine Metabolism: 8, 10
- Murein Recycling: 8, 10
- Pyruvate metabolism: 7, 19
- Alanine and Aspartate Metabolism: 7, 10
- Pentose phosphate pathway: 7, 10
- Cysteine Metabolism: 5, 15
- Folate Metabolism: 5, 3
- Intracellular demand: 4, 0
- Nitrogen metabolism: 4, 9
- Glycine and Serine Metabolism: 4, 7
- Biomass and maintenance functions: 3, 2
- Transport: 2, 2
- Glutamate metabolism: 2, 3
- Methylglyoxal Metabolism: 2, 2
- Anaplerotic Reactions: 2, 4
- Iron uptake and metabolism: 1, 3
- Butanoate metabolism: 1, 2
- Reactions with no subsystem: 1, 4
- tRNA charging: 1, 1
- ROS Detoxification: 1, 2

Biomass reaction E. coli biomass objective function (iJO1366) - WT - with 53.95 GAM estimate: 0.000223 10-Formyltetrahydrofolate [cytosol] + 0.000223 5-Methyltetrahydrofolate [cytosol] + 0.000279 Acetyl-CoA [cytosol] + 0.000223 2-Demethylmenaquinol 8 [cytosol] + 2.5e-05 [2Fe-2S] iron-sulfur cluster [cytosol] + 0.000223 Adenosylcobalamin [cytosol] + 0.000248 [4Fe-4S] iron-sulfur cluster [cytosol] + 0.499149 L-Alanine [cytosol] + 0.000223 S-Adenosyl-L-methionine [cytosol] + 0.28742 L-Arginine [cytosol] + 0.000223 Flavin adenine dinucleotide oxidized [cytosol] + 0.234232 L-Asparagine [cytosol] + 0.129799 CTP C9H12N3O14P3 [cytosol] + 0.000674 Copper [cytosol] + 0.234232 L-Aspartate [cytosol] + 0.006388 Fe2+ [cytosol] + 0.007428 Iron (Fe3+) [cytosol] + 0.088988 L-Cysteine [cytosol] + 54.12 ATP C10H12N5O13P3 [cytosol] + 0.024805 DATP C10H12N5O12P3 [cytosol] + 0.000116 Bis-molybdopterin guanine dinucleotide [cytosol] + 2e-06 Biotin [cytosol] + 0.025612 DCTP C9H12N3O13P3 [cytosol] + 0.004952 Calcium [cytosol] + 0.025612 DGTP C10H12N5O13P3 [cytosol] + 0.000223 Chorismate [cytosol] + 0.004952 Chloride [cytosol] + 0.000168 Coenzyme A [cytosol] + 2.4e-05 Co2+ [cytosol] + 0.255712 L-Glutamine [cytosol] + 0.255712 L-Glutamate [cytosol] + 0.024805 DTTP C10H13N2O14P3 [cytosol] + 0.595297 Glycine [cytosol] + 0.154187 Glycogen C6H10O5 [cytosol] + 0.000223 Enterochelin [cytosol] + 0.437778 L-Leucine [cytosol] + 3e-06 Lipoate (protein bound) [cytosol] + 0.333448 L-Lysine [cytosol] + 0.000223 Reduced glutathione [cytosol] + 0.209121 GTP C10H12N5O14P3 [cytosol] + 3.1e-05 Malonyl CoA C24H33N7O19P3S [cytosol] + 48.7529 H2O [cytosol] + 0.149336 L-Methionine [cytosol] + 0.000223 Heme O C49H56FeN4O5 [cytosol] + 0.008253 Magnesium [cytosol] + 0.000223 5,10-Methylenetetrahydrofolate [cytosol] + 0.092056 L-Histidine [cytosol] + 0.000658 Manganese [cytosol] + 0.012366 Phosphatidylethanolamine (dihexadecanoyl, n-C16:0) [cytosol] + 0.009618 Phosphatidylethanolamine (dihexadec-9enoyl, n-C16:1) [cytosol] + 7e-06 Molybdate [cytosol] + 0.004957 Phosphatidylethanolamine (dioctadec-11-enoyl, n-C18:1) [cytosol] + 7e-06 Molybdopterin cytosine dinucleotide [cytosol] + 7e-06 Molybdopterin guanine dinucleotide [cytosol] + 0.000223 Menaquinol 8 [cytosol] + 0.005707 Phosphatidylglycerol (dihexadecanoyl, n-C16:0) [cytosol] + 0.004439 Phosphatidylglycerol (dihexadec-9-enoyl, n-C16:1) [cytosol] + 0.002288 Phosphatidylglycerol (dioctadec-11-enoyl, n-C18:1) [cytosol] + 0.001787 Nicotinamide adenine dinucleotide [cytosol] + 4.5e-05 Nicotinamide adenine dinucleotide - reduced [cytosol] + 0.180021 L-Phenylalanine [cytosol] + 0.000112 Nicotinamide adenine dinucleotide phosphate [cytosol] + 0.000335 Nicotinamide adenine dinucleotide phosphate - reduced [cytosol] + 0.000223 Protoheme C34H30FeN4O4 [cytosol] + 0.012379 Ammonium [cytosol] + 0.282306 L-Isoleucine [cytosol] + 0.000307 Nickel [cytosol] + 0.214798 L-Proline [cytosol] + 0.18569 Potassium [cytosol] + 0.03327 Putrescine [cytosol] + 0.000223 Pyridoxal 5'-phosphate [cytosol] + 0.000223 Ubiquinol-8 [cytosol] + 0.140101 UTP C9H11N2O15P3 [cytosol] + 0.000223 5,6,7,8-Tetrahydrofolate [cytosol] + 0.411184 L-Valine [cytosol] + 0.000223 Thiamine diphosphate [cytosol] + 0.246506 L-Threonine [cytosol] + 0.000223 Riboflavin C17H20N4O6 [cytosol] + 0.000324 Zinc [cytosol] + 0.209684 L-Serine [cytosol] + 0.000223 Siroheme C42H36FeN4O16 [cytosol] + 0.004126 Sulfate [cytosol] + 0.006744 Spermidine [cytosol] + 0.055234 L-Tryptophan [cytosol] + 9.8e-05 Succinyl-CoA [cytosol] + 0.133993 L-Tyrosine [cytosol] + 5.5e-05 Undecaprenyl diphosphate [cytosol] + 0.008151 Core oligosaccharide lipid A [extracellular space] + 0.002944 Cardiolipin (tetrahexadecanoyl, n-C16:0) [periplasm] + 0.00229 Cardiolipin (tetrahexadec-9-enoyl, n-C16:1) [periplasm] + 0.00118 Cardiolipin (tetraoctadec-11-enoyl, n-C18:1) [periplasm] + 0.005381 Two linked disacharide tetrapeptide murein units (uncrosslinked, middle of chain) [periplasm] + 0.005448 Two disacharide linked murein units, tetrapeptide corsslinked tetrapeptide (A2pm->D-ala) (middle of chain) [periplasm] + 0.000673 Three disacharide linked murein units (tetrapeptide crosslinked tetrapeptide (A2pm->D-ala) & tetrapeptide corsslinked tetrapeptide (A2pm->D-ala)) (middle of chain) [periplasm] + 0.031798 Phosphatidylethanolamine (dihexadecanoyl, n-C16:0) [periplasm] + 0.024732 Phosphatidylethanolamine (dihexadec-9enoyl, n-C16:1) [periplasm] + 0.012747 Phosphatidylethanolamine (dioctadec-11-enoyl, n-C18:1) [periplasm] + 0.004892 Phosphatidylglycerol (dihexadecanoyl, n-C16:0) [periplasm] + 0.003805 Phosphatidylglycerol (dihexadec-9-enoyl, n-C16:1) [periplasm] + 0.001961 Phosphatidylglycerol (dioctadec-11-enoyl, n-C18:1) [periplasm] + 0.001345 Two linked disacharide tripeptide murein units (uncrosslinked, middle of chain) [periplasm] + 0.000605 Two disacharide linked murein units, tripeptide crosslinked tetrapeptide (A2pm->D-ala) (middle of chain) [periplasm] => 53.95 ADP C10H12N5O10P2 [cytosol] + 53.95 H+ [cytosol] + 53.9459 Phosphate [cytosol] + 0.749831 Diphosphate [cytosol]